Cardiolipin Biosynthesis CL(a-13:0/18:2(9Z,11Z)/i-18:0/i-15:0)[rac] (SMP0352782)

Organism: Homo sapiens
Category: Metabolite Pathway / Metabolic

Summary
Cardiolipin (CL) is an important component of the inner mitochondrial membrane where it constitutes about 20% of the total lipid composition. It is essential for the optimal function of numerous enzymes that are involved in mitochondrial energy metabolism (Wikipedia). Cardiolipin biosynthesis occurs mainly in the mitochondria, but there also exists an alternative synthesis route for CDP-diacylglycerol that takes place in the endoplasmic reticulum. This second route may supplement this pathway. All membrane-localized enzymes are coloured dark green in the image. First, dihydroxyacetone phosphate (or glycerone phosphate) from glycolysis is used by the cytosolic enzyme glycerol-3-phosphate dehydrogenase [NAD(+)] to synthesize sn-glycerol 3-phosphate. Second, the mitochondrial outer membrane enzyme glycerol-3-phosphate acyltransferase esterifies an acyl-group to the sn-1 position of sn-glycerol 3-phosphate to form 1-acyl-sn-glycerol 3-phosphate (lysophosphatidic acid or LPA). Third, the enzyme 1-acyl-sn-glycerol-3-phosphate acyltransferase converts LPA into phosphatidic acid (PA or 1,2-diacyl-sn-glycerol 3-phosphate) by esterifying an acyl-group to the sn-2 position of the glycerol backbone. PA is then transferred to the inner mitochondrial membrane to continue cardiolipin synthesis. Fourth, magnesium-dependent phosphatidate cytidylyltransferase catalyzes the conversion of PA into CDP-diacylglycerol. Fifth, CDP-diacylglycerol--glycerol-3-phosphate 3-phosphatidyltransferase synthesizes phosphatidylglycerophosphate (PGP). Sixth, phosphatidylglycerophosphatase and protein-tyrosine phosphatase dephosphorylates PGP to form phosphatidylglycerol (PG). Last, cardiolipin synthase catalyzes the synthesis of cardiolipin by transferring a phosphatidyl group from a second CDP-diacylglycerol to PG. It requires a divalent metal cation cofactor.

Reactions among these elements
1. Dihydroxyacetone phosphate + NADH => Glycerol 3-phosphate + NAD; catalysed by Glycerol-3-phosphate dehydrogenase [NAD(+)], cytoplasmic (GPD1)
2. Anteisotridecanoyl-CoA + Glycerol 3-phosphate => Coenzyme A + LysoPA(a-13:0/0:0); catalysed by Glycerol-3-phosphate acyltransferase (GPAM)
3. LysoPA(a-13:0/0:0) + (9Z,11Z)-Octadecadienoyl-CoA => PA(a-13:0/18:2(9Z,11Z)) + Coenzyme A; catalysed by 1-Acyl-sn-glycerol-3-phosphate acyltransferase epsilon (AGPAT5)
4. Cytidine triphosphate + PA(a-13:0/18:2(9Z,11Z)) => Pyrophosphate + CDP-DG(a-13:0/18:2(9Z,11Z)); catalysed by Phosphatidate cytidylyltransferase 2 (CDS2)
5. CDP-DG(a-13:0/18:2(9Z,11Z)) + Glycerol 3-phosphate => PGP(a-13:0/18:2(9Z,11Z)) + Cytidine monophosphate; catalysed by CDP-diacylglycerol--glycerol-3-phosphate 3-phosphatidyltransferase, mitochondrial (PGS1)

Proteins
Glycerol-3-phosphate dehydrogenase [NAD(+)], cytoplasmic (GPD1, P21695); 1-Acyl-sn-glycerol-3-phosphate acyltransferase epsilon (AGPAT5, Q9NUQ2); Phosphatidate cytidylyltransferase 2 (CDS2, O95674); CDP-diacylglycerol--glycerol-3-phosphate 3-phosphatidyltransferase, mitochondrial (PGS1, Q32NB8); Phosphatidylglycerophosphatase and protein-tyrosine phosphatase 1 (PTPMT1, Q8WUK0); Cardiolipin synthase (CRLS1, Q9UJA2); Glycerol-3-phosphate acyltransferase

Genes in the diagram
GPAM

Metabolites
(9Z,11Z)-Octadecadienoyl-CoA; Anteisotridecanoyl-CoA; CDP-DG(a-13:0/18:2(9Z,11Z)); CDP-DG(i-18:0/i-15:0); Coenzyme A; Cytidine monophosphate; Cytidine triphosphate; Dihydroxyacetone phosphate; Glycerol 3-phosphate; Hydrogen Ion; LysoPA(a-13:0/0:0); NAD; NADH; PA(a-13:0/18:2(9Z,11Z)); PG(16:0/16:0); PGP(a-13:0/18:2(9Z,11Z)); Phosphate; Pyrophosphate; Water

References
PMID 16678169, PMID 21173190, PMID 22409430, PMID 16460752, PMID 24549054, PMID 7772607, PMID 14702039, PMID 17974005